A KEGG organism pathway
Organism: Streptococcus pneumoniae CGSP14 (serotype 14) (Prokaryotes > Bacteria > Bacilli > Streptococcus)
Genes are placed on KEGG's reference pathway by orthology. The organism may not use every step.

Genes
murF (SPCG_1643): D-alanylalanine synthetase [K01921; EC 6.3.2.4]
alr (SPCG_1670): alanine racemase [K01775; EC 5.1.1.1]
mutT (SPCG_1642): UDP-N-acetylmuramoylalanyl-D-glutamyl-2,6-diaminopimelate--D-alanyl-D-alanyl ligase [K01929; EC 6.3.2.10]
mraY (SPCG_0340): phospho-N-acetylmuramoyl-pentapeptide-transferase [K01000; EC 2.7.8.13]
murG (SPCG_0644): N-acetylglucosaminyl transferase [K02563; EC 2.4.1.227]
SPCG_0590: hypothetical protein [K07260; EC 3.4.17.14]

Name of this pathway: Vancomycin resistance - Streptococcus pneumoniae CGSP14 (serotype 14)
KEGG pathway spw01502
Class: Human Diseases > Drug resistance: antimicrobial
